Mismatch repair - Burkholderia pseudomallei NCTC 13179
KEGG pathway bpk03430
Organism: Burkholderia pseudomallei NCTC 13179 (Prokaryotes > Bacteria > Betaproteobacteria > Burkholderia)
The steps and any description are KEGG's general ones. This genome's genes are matched to them by orthology.
Class: Genetic Information Processing > Replication and repair

DNA mismatch repair (MMR) is a highly conserved biological pathway that plays a key role in maintaining genomic stability. MMR corrects DNA mismatches generated during DNA replication, thereby preventing mutations from becoming permanent in dividing cells. MMR also suppresses homologous recombination and was recently shown to play a role in DNA damage signaling. Defects in MMR are associated with genome-wide instability, predisposition to certain types of cancer including HNPCC, resistance to certain chemotherapeutic agents, and abnormalities in meiosis and sterility in mammalian systems. The Escherichia coli MMR pathway has been extensively studied and is well characterized. In E. coli, the mismatch-activated MutS-MutL-ATP complex licenses MutH to incise the nearest unmethylated GATC sequence. UvrD and an exonuclease generate a gap. This gap is filled by pol III and DNA ligase. The GATC sites are then methylated by Dam. Several human MMR proteins have been identified based on their homology to E. coli MMR proteins. These include human homologs of MutS and MutL. Although E. coli MutS and MutL proteins are homodimers, human MutS and MutL homologs are heterodimers. The role of hemimethylated dGATC sites as a signal for strand discrimination is not conserved from E. coli to human. Human MMR is presumed to be nick-directed in vivo, and is thought to discriminate daughter and template strands using a strand-specific nick.

Genes:
* mutS (BBK_2706): mutS1: DNA mismatch repair protein MutS [K03555]
* mutL (BBK_2115): mutl: DNA mismatch repair MutL family protein [K03572]
* BBK_1768: uvrD/REP helicase N-terminal domain protein [K03657; EC 5.6.2.4]
* BBK_25: uvrD/REP helicase N-terminal domain protein [K03657; EC 5.6.2.4]
* xseA (BBK_626): xseA: exodeoxyribonuclease VII, large subunit [K03601; EC 3.1.11.6]
* xseB (BBK_4490): xseB: exodeoxyribonuclease VII, small subunit [K03602; EC 3.1.11.6]
* recJ (BBK_2679): recJ: single-stranded-DNA-specific exonuclease RecJ [K07462; EC 3.1.-.-]
* ssb (BBK_912): single-stranded DNA-binding protein [K03111]
* dnaE (BBK_398): polc: DNA polymerase III, alpha subunit [K02337; EC 2.7.7.7]
* dnaN (BBK_1348): dnan: DNA polymerase III, beta subunit [K02338; EC 2.7.7.7]
* dnaX (BBK_2994): DNA polymerase III, subunit gamma and tau [K02343; EC 2.7.7.7]
* holA (BBK_1986): holA: DNA polymerase III, delta subunit [K02340; EC 2.7.7.7]
* holB (BBK_2933): holB: DNA polymerase III, delta' subunit [K02341; EC 2.7.7.7]
* BBK_2383: dnaq: exonuclease, DNA polymerase III, epsilon subunit family domain protein [K02342; EC 2.7.7.7]
* dnaQ (BBK_179): DNA polymerase III, epsilon subunit [K02342; EC 2.7.7.7]
* BBK_551: DNA polymerase III chi subunit, HolC family protein [K02339; EC 2.7.7.7]
* ligA (BBK_2799): dnlj: DNA ligase, NAD-dependent [K01972; EC 6.5.1.2]
